Cardiolipin Biosynthesis CL(22:5(4Z,7Z,10Z,13Z,16Z)/14:0/22:5(4Z,7Z,10Z,13Z,16Z)/16:1(9Z)) (SMP0229700)

Organism: Homo sapiens
Category: Metabolite Pathway / Metabolic

Reactions among these elements
1. Dihydroxyacetone phosphate + NADH => Glycerol 3-phosphate + NAD; enzyme: Glycerol-3-phosphate dehydrogenase [NAD(+)], cytoplasmic (GPD1)
2. Osbondoyl-CoA + Glycerol 3-phosphate => Coenzyme A + LysoPA(22:5(4Z,7Z,10Z,13Z,16Z)/0:0); enzyme: Glycerol-3-phosphate acyltransferase (GPAM)

Proteins
Glycerol-3-phosphate dehydrogenase [NAD(+)], cytoplasmic (GPD1, P21695); 1-Acyl-sn-glycerol-3-phosphate acyltransferase epsilon (AGPAT5, Q9NUQ2); Phosphatidate cytidylyltransferase 2 (CDS2, O95674); CDP-diacylglycerol--glycerol-3-phosphate 3-phosphatidyltransferase, mitochondrial (PGS1, Q32NB8); Phosphatidylglycerophosphatase and protein-tyrosine phosphatase 1 (PTPMT1, Q8WUK0); Cardiolipin synthase (CRLS1, Q9UJA2); Glycerol-3-phosphate acyltransferase

Genes in the diagram
GPAM

Metabolites
CDP-DG(22:5(4Z,7Z,10Z,13Z,16Z)/16:1(9Z)); Coenzyme A; Cytidine monophosphate; Cytidine triphosphate; Dihydroxyacetone phosphate; Glycerol 3-phosphate; Hydrogen Ion; LysoPA(22:5(4Z,7Z,10Z,13Z,16Z)/0:0); NAD; NADH; Osbondoyl-CoA; PA(22:5(4Z,7Z,10Z,13Z,16Z)/14:0); PG(16:0/16:0); Phosphate; Pyrophosphate; Tetradecanoyl-CoA ; Water

Description
Cardiolipin (CL) is an important component of the inner mitochondrial membrane where it constitutes about 20% of the total lipid composition. It is essential for the optimal function of numerous enzymes that are involved in mitochondrial energy metabolism (Wikipedia). Cardiolipin biosynthesis occurs mainly in the mitochondria, but there also exists an alternative synthesis route for CDP-diacylglycerol that takes place in the endoplasmic reticulum. This second route may supplement this pathway. All membrane-localized enzymes are coloured dark green in the image. First, dihydroxyacetone phosphate (or glycerone phosphate) from glycolysis is used by the cytosolic enzyme glycerol-3-phosphate dehydrogenase [NAD(+)] to synthesize sn-glycerol 3-phosphate. Second, the mitochondrial outer membrane enzyme glycerol-3-phosphate acyltransferase esterifies an acyl-group to the sn-1 position of sn-glycerol 3-phosphate to form 1-acyl-sn-glycerol 3-phosphate (lysophosphatidic acid or LPA). Third, the enzyme 1-acyl-sn-glycerol-3-phosphate acyltransferase converts LPA into phosphatidic acid (PA or 1,2-diacyl-sn-glycerol 3-phosphate) by esterifying an acyl-group to the sn-2 position of the glycerol backbone. PA is then transferred to the inner mitochondrial membrane to continue cardiolipin synthesis. Fourth, magnesium-dependent phosphatidate cytidylyltransferase catalyzes the conversion of PA into CDP-diacylglycerol. Fifth, CDP-diacylglycerol--glycerol-3-phosphate 3-phosphatidyltransferase synthesizes phosphatidylglycerophosphate (PGP). Sixth, phosphatidylglycerophosphatase and protein-tyrosine phosphatase dephosphorylates PGP to form phosphatidylglycerol (PG). Last, cardiolipin synthase catalyzes the synthesis of cardiolipin by transferring a phosphatidyl group from a second CDP-diacylglycerol to PG. It requires a divalent metal cation cofactor.

References
PMID 16678169, PMID 21173190, PMID 22409430, PMID 16460752, PMID 24549054, PMID 7772607, PMID 14702039, PMID 17974005